A KEGG organism pathway
Organism: Sphingobacterium cellulitidis (Prokaryotes > Bacteria > Bacteroidota > Sphingobacterium)
Genes are placed on KEGG's reference pathway by orthology. The organism may not use every step.
Only part of this genome's gene assignments is listed here.

Reactions:
- Acetyl-CoA <=> Malonyl-CoA. ATP + Acetyl-CoA + HCO3- <=> ADP + Orthophosphate + Malonyl-CoA (R00742, EC 6.4.1.2). Catalysed by acetyl-CoA carboxylase, biotin carboxylase subunit: accC (ACF3OC_02815).
- Fumarate <=> (S)-Malate. (S)-Malate <=> Fumarate + H2O (R01082, EC 4.2.1.2). Catalysed by fumarate hydratase, class II: fumC (ACF3OC_16650).
- Succinate <=> Succinyl-CoA. ATP + Succinate + CoA <=> ADP + Orthophosphate + Succinyl-CoA (R00405, EC 6.2.1.5). Catalysed by succinyl-CoA synthetase alpha subunit: sucD (ACF3OC_15315); succinyl-CoA synthetase beta subunit: sucC (ACF3OC_15995).
- Acetate <=> Acetyl-CoA. ATP + Acetate + CoA <=> AMP + Diphosphate + Acetyl-CoA (R00235, EC 6.2.1.1). Catalysed by acetyl-CoA synthetase: acs (ACF3OC_02160).
- L-Aspartate <=> 4-Phospho-L-aspartate. ATP + L-Aspartate <=> ADP + 4-Phospho-L-aspartate (R00480, EC 2.7.2.4). Catalysed by bifunctional aspartokinase / homoserine dehydrogenase 1: thrA (ACF3OC_04115).
- Sulfate <=> Adenylyl sulfate. ATP + Sulfate <=> Diphosphate + Adenylyl sulfate (R00529, EC 2.7.7.4). Catalysed by sulfate adenylyltransferase subunit 2: cysD (ACF3OC_10315).
- Pyruvate <=> Phosphoenolpyruvate. ATP + Pyruvate <=> ADP + Phosphoenolpyruvate (R00200, EC 2.7.1.40). Catalysed by pyruvate kinase: pyk (ACF3OC_16435).
- Pyruvate <=> Acetyl-CoA. Pyruvate + CoA + NAD+ <=> Acetyl-CoA + CO2 + NADH + H+ (R00209, EC 1.2.1.104). Catalysed by dihydrolipoyl dehydrogenase: lpdA (ACF3OC_02480), lpdA (ACF3OC_02495).
- 2-Oxoglutarate <=> Succinyl-CoA. 2-Oxoglutarate + CoA + NAD+ <=> Succinyl-CoA + CO2 + NADH + H+ (R08549, EC 1.2.1.105). Catalysed by dihydrolipoyl dehydrogenase: lpdA.
- L-Glutamate <=> L-Glutamyl-tRNA(Glu). tRNA(Glu) + L-Glutamate + ATP <=> L-Glutamyl-tRNA(Glu) + Diphosphate + AMP (R05578, EC 6.1.1.17). Catalysed by glutamyl-tRNA synthetase: gltX (ACF3OC_01420).
- L-Glutamyl-tRNA(Glu) <=> (S)-4-Amino-5-oxopentanoate. L-Glutamyl-tRNA(Glu) + NADPH + H+ <=> (S)-4-Amino-5-oxopentanoate + tRNA(Glu) + NADP+ (R04109, EC 1.2.1.70). Catalysed by glutamyl-tRNA reductase: hemA (ACF3OC_02385).
- L-Homoserine <=> L-Aspartate 4-semialdehyde. L-Homoserine + NAD+ <=> L-Aspartate 4-semialdehyde + NADH + H+ (R01773, EC 1.1.1.3). Catalysed by bifunctional aspartokinase / homoserine dehydrogenase 1: thrA.
- L-Homoserine <=> L-Aspartate 4-semialdehyde. L-Homoserine + NADP+ <=> L-Aspartate 4-semialdehyde + NADPH + H+ (R01775, EC 1.1.1.3). Catalysed by bifunctional aspartokinase / homoserine dehydrogenase 1: thrA.
- 2,3,4,5-Tetrahydrodipicolinate <=> (2S,4S)-4-Hydroxy-2,3,4,5-tetrahydrodipicolinate. 2,3,4,5-Tetrahydrodipicolinate + NAD+ + H2O <=> (2S,4S)-4-Hydroxy-2,3,4,5-tetrahydrodipicolinate + NADH + H+ (R04198, EC 1.17.1.8). Catalysed by 4-hydroxy-tetrahydrodipicolinate reductase: dapB (ACF3OC_01365).
- 2,3,4,5-Tetrahydrodipicolinate <=> (2S,4S)-4-Hydroxy-2,3,4,5-tetrahydrodipicolinate. 2,3,4,5-Tetrahydrodipicolinate + NADP+ + H2O <=> (2S,4S)-4-Hydroxy-2,3,4,5-tetrahydrodipicolinate + NADPH + H+ (R04199, EC 1.17.1.8). Catalysed by 4-hydroxy-tetrahydrodipicolinate reductase: dapB.

Other genes on the map:
- prpB (ACF3OC_12235): methylisocitrate lyase [K03417; EC 4.1.3.30]

This pathway is Microbial metabolism in diverse environments - Sphingobacterium cellulitidis.
KEGG pathway scel01120
Class: Pathway map
